1496.3074.PATRIC.KEGGprot.bhi (csbl/cdifficile_diet_interactions): Phenylalanine, tyrosine and tryptophan biosynthesis
Organism: an organism or community that the file does not name
15 reactions and 22 genes.
The model file names no subsystems; reactions are grouped by the subsystem or pathway that their identifiers have in BiGG, VMH, KEGG or MetaCyc, so a group may be only a fragment of its pathway.
Identifiers like ptp:RCA23_c30470 are KEGG genes, often of other species, which seem to stand in for this genome's matching genes.

- Shikimate + NADP <-> 3-Dehydroshikimate + NADPH + H+ in the cytosol. Shikimate 5-Dehydrogenase (EC 1.1.1.25, 1.1.1.282), encoded by ptp:RCA23_c30470 or cdf:CD630_18370 or cdf:CD630_27080 or fpla:A4U99_01790 or roc:HF520_09420.
- 5-Dehydroquinate <-> H2O + 3-Dehydroshikimate in the cytosol. 3-DEHYDROQUINATE-DEHYDRATASE-RXN (EC 4.2.1.10), encoded by cdf:CD630_22170.
- Phosphoenolpyruvate + H2O + D-Erythrose4-phosphate -> DAHP + Phosphate in the cytosol. Dahpsyn-Rxn.N (EC 2.5.1.54, 4.1.2.15), encoded by cdf:CD630_14530 or cdc:CD196_1752.
- DAHP -> 5-Dehydroquinate + Phosphate in the cytosol. 3-Dehydroquinate-Synthase-Rxn.D (EC 4.2.3.4), encoded by cdf:CD630_18330.
- ATP + Shikimate <-> 3-phosphoshikimate + ADP + H+ in the cytosol. ATP:shikimate 3-phosphotransferase (EC 2.7.1.71), encoded by cdf:CD630_18380.
- Phosphoenolpyruvate + 3-phosphoshikimate -> Phosphate + 5-O--1-Carboxyvinyl-3-phosphoshikimate in the cytosol. 3-Phosphoshikimate 1-Carboxyvinyltransferase (EC 2.5.1.19), encoded by cdc:CD196_1754.
- 5-O--1-Carboxyvinyl-3-phosphoshikimate -> Phosphate + Chorismate in the cytosol. Chorismate Synthase (EC 4.2.3.5), encoded by cdf:CD630_18350.
- Chorismate -> Prephenate in the cytosol. Chorismate Mutase (EC 5.4.99.5), encoded by jar:G7057_06415 or cdc:CD196_1756.
- NAD + Prephenate -> NADH + CO2 + p-hydroxyphenylpyruvate in the cytosol. Prephenate Dehydrogenase (EC 1.3.1.12), encoded by cdf:CD630_18390.
- H+ + Prephenate -> H2O + CO2 + Phenylpyruvate in the cytosol. Prephenate Dehydratase (EC 4.2.1.51, 4.2.1.91), encoded by bbay:A4V04_08065 or fva:FV113G1_16900 or alq:C7Y71_000395 or cdc:CD196_1756.
- Oxaloacetate + Pretyrosine <-> L-Aspartate + Prephenate in the cytosol. L-arogenate:2-oxoglutarate aminotransferase (EC 2.6.1.57, 2.6.1.78), encoded by cdf:CD630_23820 or mdv:C5Q96_00430.
- L-Glutamine + Chorismate -> Pyruvate + L-Glutamate + H+ + Anthranilate in the cytosol. ANS (EC 4.1.3.27), encoded by sen:SACE_5354.
- Anthranilate + PRPP -> N-5-phosphoribosyl-anthranilate + PPi + H+ in the cytosol. ANPRT (EC 2.4.2.18), encoded by daa:AKL17_1428.
- NH3 + Chorismate -> H2O + Pyruvate + H+ + Anthranilate in the cytosol. Chorismate Pyruvate-Lyase (Amino-Accepting; Anthranilate-Forming) (EC 4.1.3.27), encoded by sen:SACE_5354.
- Pretyrosine + H+ -> H2O + CO2 + L-Phenylalanine in the cytosol. L-Arogenate hydro-lyase (decarboxylating) (EC 4.2.1.51, 4.2.1.91), encoded by bbay:A4V04_08065 or fva:FV113G1_16900 or alq:C7Y71_000395 or cdc:CD196_1756.

Genes: ptp:RCA23_c30470, cdf:CD630_18370, cdf:CD630_27080, fpla:A4U99_01790, roc:HF520_09420, cdf:CD630_14530, cdc:CD196_1752, cdf:CD630_18330, jar:G7057_06415, cdc:CD196_1756, cdf:CD630_18380, sen:SACE_5354, cdf:CD630_18390, daa:AKL17_1428, bbay:A4V04_08065, fva:FV113G1_16900, alq:C7Y71_000395, cdf:CD630_23820, mdv:C5Q96_00430, cdf:CD630_22170, cdf:CD630_18350, cdc:CD196_1754